# Cyanoamino acid metabolism - Bacillus cereus NC7401
KEGG pathway bnc00460
Organism: Bacillus cereus NC7401 (Prokaryotes > Bacteria > Bacilli > Bacillus)
Derived from the reference map by orthology, which does not show that the pathway is active here.
Class: Metabolism > Metabolism of other amino acids

## Reactions
  L-Aspartate => L-Asparagine. ATP + L-Aspartate + Ammonia <=> AMP + Diphosphate + L-Asparagine (R00483, EC 6.3.1.1). Catalysed by aspartate--ammonia ligase: BCN_1739.
  L-Asparagine => L-Aspartate. L-Asparagine + H2O <=> L-Aspartate + Ammonia (R00485, EC 3.5.1.1). Catalysed by L-asparaginase: BCN_2963, BCN_1474.
  Glycine <=> L-Serine. 5,10-Methylenetetrahydrofolate + Glycine + H2O <=> Tetrahydrofolate + L-Serine (R00945, EC 2.1.2.1). Catalysed by glycine hydroxymethyltransferase: BCN_5246.
